UTP and CTP de novo biosynthesis in an organism or community that the file does not name
Subsystem of Cecum.out.p_ctg.gfa.seq.fa.len.circular.fa.009 (ParkinsonLab/ChickenGIT_modeling), a genome-scale metabolic model of an organism or community that the file does not name. It holds 5 reactions and 3 genes.

1. ATP:UMP phosphotransferase (rxn00119_c0), EC 2.7.4.22, 2.7.4.14, 2.7.4.5
   H+ + ATP + UMP ⇌ ADP + UDP  (cytosol)
   Genes: Cecum_out_p_ctg_gfa_seq_fa_len_circular__85764_85075

2. ATP:CMP phosphotransferase (rxn00364_c0), EC 2.7.4.22, 2.7.4.14, 2.7.4.5
   H+ + ATP + CMP → ADP + CDP  (cytosol)
   Genes: Cecum_out_p_ctg_gfa_seq_fa_len_circular__140308_139673 or Cecum_out_p_ctg_gfa_seq_fa_len_circular__85764_85075

3. UTP:ammonia ligase(ADP-forming) (rxn00410_c0), EC 6.3.4.2
   ATP + NH3 + UTP → Phosphate + 2 H+ + ADP + CTP  (cytosol)
   Genes: Cecum_out_p_ctg_gfa_seq_fa_len_circular__1290689_1292275

4. UTP:L-glutamine amido-ligase (ADP-forming) (rxn00412_c0), EC 6.3.4.2
   H2O + ATP + L-Glutamine + UTP → Phosphate + 2 H+ + ADP + L-Glutamate + CTP  (cytosol)
   Genes: Cecum_out_p_ctg_gfa_seq_fa_len_circular__1290689_1292275

5. ATP:dCMP phosphotransferase (rxn01219_c0), EC 2.7.4.22, 2.7.4.14, 2.7.4.5
   H+ + ATP + dCMP ⇌ ADP + dCDP  (cytosol)
   Genes: Cecum_out_p_ctg_gfa_seq_fa_len_circular__140308_139673 or Cecum_out_p_ctg_gfa_seq_fa_len_circular__85764_85075

Genes: Cecum_out_p_ctg_gfa_seq_fa_len_circular__85764_85075, Cecum_out_p_ctg_gfa_seq_fa_len_circular__140308_139673, Cecum_out_p_ctg_gfa_seq_fa_len_circular__1290689_1292275